Glycolysis / Gluconeogenesis in Escherichia coli str. K-12 substr. MG1655
Subsystem of iML1515_bdo_production (SystemsBioinformatics/CatProductsAnalysis), a genome-scale metabolic model of Escherichia coli str. K-12 substr. MG1655. It holds 23 reactions and 36 genes.
The model file names no subsystems; reactions are grouped by the subsystem or pathway that their identifiers have in BiGG, VMH, KEGG or MetaCyc, so a group may be only a fragment of its pathway.

1. Enolase, EC 4.2.1.11
   D-Glycerate 2-phosphate <=> H2O + Phosphoenolpyruvate  (cytosol)
   Genes: eno
   Rhea 10166, 10165; KEGG R00658; MetaNetX MNXR97932

2. Pyruvate kinase, EC 2.7.1.40
   ADP + H+ + Phosphoenolpyruvate => ATP + Pyruvate  (cytosol)
   Genes: pykA or pykF
   Rhea 18160, 18159; KEGG R00200; MetaNetX MNXR103371

3. Phosphoenolpyruvate synthase, EC 2.7.9.2
   ATP + H2O + Pyruvate => AMP + 2 H+ + Phosphoenolpyruvate + Phosphate  (cytosol)
   Genes: ppsA
   Rhea 11364, 11367; KEGG R00199; MetaNetX MNXR103140

4. Pyruvate dehydrogenase, EC 1.8.1.4, 1.2.1.51, 1.2.4.1, 2.3.1.12
   CoA + NAD+ + Pyruvate => Acetyl-CoA + CO2 + NADH  (cytosol)
   Genes: aceF and lpd and aceE
   Rhea 28043, 28045; KEGG R00209; MetaNetX MNXR102425

5. Glucose-1-phosphatase, EC 3.1.3.10
   D-Glucose 1-phosphate + H2O => D-Glucose + Phosphate  (periplasm)
   Genes: agp or phoA
   Rhea 19933, 19936; KEGG R00304; MetaNetX MNXR99844

6. Phosphoglycerate mutase, EC 5.4.2.1, 5.4.2.11, 5.4.2.12
   D-Glycerate 2-phosphate <=> 3-Phospho-D-glycerate  (cytosol)
   Genes: gpmA or gpmM
   Rhea 15902, 15903; KEGG R01518; MetaNetX MNXR102547

7. Phosphoglycerate kinase, EC 2.7.2.3
   3-Phospho-D-glycerate + ATP <=> 3-Phospho-D-glyceroyl phosphate + ADP  (cytosol)
   Genes: pgk
   Rhea 14801, 14804; KEGG R01512; MetaNetX MNXR102538

8. Glyceraldehyde-3-phosphate dehydrogenase, EC 1.2.1.12, 1.2.1.59
   Glyceraldehyde 3-phosphate + NAD+ + Phosphate <=> 3-Phospho-D-glyceroyl phosphate + H+ + NADH  (cytosol)
   Genes: gapA
   Rhea 10303, 10300; KEGG R01061; MetaNetX MNXR100040

9. Fructose-bisphosphatase, EC 3.1.3.11
   D-Fructose 1,6-bisphosphate + H2O => D-Fructose 6-phosphate + Phosphate  (cytosol)
   Genes: fbp or glpX or yggF or yidA
   Rhea 11067, 11065; MetaNetX MNXR99465

10. Glucose-6-phosphate isomerase, EC 5.3.1.9
   D-Glucose 6-phosphate <=> D-Fructose 6-phosphate  (cytosol)
   Genes: pgi
   MetaNetX MNXR102535

11. Fructose 6-phosphate aldolase, EC 4.1.2
   D-Fructose 6-phosphate <=> Dihydroxyacetone + Glyceraldehyde 3-phosphate  (cytosol)
   Genes: fsaA or fsaB
   Rhea 28002, 28003; MetaNetX MNXR99075

12. Fructose-bisphosphate aldolase, EC 4.1.2.13
   D-Fructose 1,6-bisphosphate <=> Dihydroxyacetone phosphate + Glyceraldehyde 3-phosphate  (cytosol)
   Genes: fbaA or fbaB
   Rhea 14729, 14732; KEGG R01068; MetaNetX MNXR99459

13. Triose-phosphate isomerase, EC 5.3.1.1
   Dihydroxyacetone phosphate <=> Glyceraldehyde 3-phosphate  (cytosol)
   Genes: tpiA
   Rhea 18587, 18588; KEGG R01015; MetaNetX MNXR104918

14. Phosphofructokinase, EC 2.7.1.11
   ATP + D-Fructose 6-phosphate => ADP + D-Fructose 1,6-bisphosphate + H+  (cytosol)
   Genes: pfkA or pfkB
   Rhea 16111, 16109; MetaNetX MNXR102507

15. Glucose-1-phosphate adenylyltransferase, EC 2.7.7.27
   ATP + D-Glucose 1-phosphate + H+ => ADPglucose + Diphosphate  (cytosol)
   Genes: glgC
   Rhea 12122, 12121; KEGG R00948; MetaNetX MNXR100243

16. Glycogen synthase (ADPGlc), EC 2.4.1.21
   ADPglucose => ADP + Glycogen + H+  (cytosol)
   Genes: glgA
   MetaNetX MNXR100223

17. Glycogen phosphorylase
   Glycogen + Phosphate => D-Glucose 1-phosphate  (cytosol)
   Genes: glgP or malP
   MetaNetX MNXR100214

18. Glucose-1-phosphatase, EC 3.1.3.10
   D-Glucose 1-phosphate + H2O => D-Glucose + Phosphate  (cytosol)
   Genes: hxpA or yihX or yidA
   Rhea 19933, 19936; KEGG R00304; MetaNetX MNXR99844

19. Hexokinase (D-glucose:ATP), EC 2.7.1.1, 2.7.1.2
   ATP + D-Glucose => ADP + D-Glucose 6-phosphate + H+  (cytosol)
   Genes: glk
   Rhea 17827, 17828; KEGG R00299; MetaNetX MNXR100612

20. Glucose-6-phosphate phosphatase, EC 3.1.3.9, 3.1.3.58
   D-Glucose 6-phosphate + H2O => D-Glucose + Phosphate  (cytosol)
   Genes: ybiV or yigL or hxpA
   Rhea 16691, 16689; KEGG R00303; MetaNetX MNXR99912

21. 1,4-alpha-glucan branching enzyme (glycogen -> bglycogen), EC 2.4.1.18
   Glycogen => Branching glycogen  (cytosol)
   Genes: glgB
   MetaNetX MNXR100155

22. Glycogen phosphorylase, EC 2.4.1.1
   Branching glycogen + Phosphate => D-Glucose 1-phosphate  (cytosol)
   Genes: malP or glgP
   MetaNetX MNXR100215

23. Glycogen debranching enzyme (bglycogen -> glycogen), EC 2.4.1.18
   Branching glycogen => Glycogen  (cytosol)
   Genes: glgX
   MetaNetX MNXR100155

Genes: fbp, glpX, yggF, yidA, glgC, pykA, pykF, hxpA, yihX, eno, fbaA, fbaB, ppsA, pgi, pgk, glgA, glgP, malP, fsaA, fsaB, gapA, glk, glgB, aceF, lpd, aceE, ybiV, yigL, agp, phoA, pfkA, pfkB, gpmA, gpmM, tpiA, glgX